1720294.6 (emmamglass/ProbioticsAndWomensHealth): Pentose and glucuronate interconversions
Organism: Eisenbergiella massiliensis
23 reactions and 47 genes.
The model file names no subsystems; reactions are grouped by the subsystem or pathway that their identifiers have in BiGG, VMH, KEGG or MetaCyc, so a group may be only a fragment of its pathway.
Identifiers like blau:DQQ01_10875 are KEGG genes, often of other species, which seem to stand in for this genome's matching genes.

1. 2,5-dioxopentanoate:NADP+ 5-oxidoreductase, EC 1.2.1.26, 1.2.1.3
   2,5-Dioxopentanoate + H2O + NADP <-> NADPH + 2-Oxoglutarate + 2 H+  (cytosol)
   Genes: blau:DQQ01_10875

2. 2,3-cis-polyol(DPN) dehydrogenase (C3-5), EC 1.1.1.9
   Xylitol + NAD <-> NADH + H+ + D-Lyxulose  (cytosol)
   Genes: vbc:C5Q97_07355 or str:Sterm_3405 or bacq:DOE78_14090 or rgn:RGna_15050 or ypa:YPA_1997 or bpro:PMF13cell1_02942 or blau:DQQ01_06810

3. Xylulokinase, EC 2.7.1.17
   D-Lyxulose + ATP <-> D-Xylulose5-phosphate + ADP + H+  (cytosol)
   Genes: blau:DQQ01_12985 or bpro:PMF13cell1_02739 or elm:ELI_3028

4. L-ribulose-5-phosphate 4-epimerase, EC 5.1.3.4
   L-ribulose-5-phosphate <-> D-Xylulose5-phosphate  (cytosol)
   Genes: bpb:bpr_I2814

5. beta-D-glucuronoside glucuronosohydrolase, EC 3.2.1.31
   Glucuronide + H2O <-> Alcohol + beta-D-Glucuronic acid  (cytosol)
   Genes: brm:Bmur_2041 or bpro:PMF13cell1_03299 or pmw:B2K_10575 or cob:COB47_0195

6. D-glucuronate aldose-ketose-isomerase, EC 5.3.1.12
   beta-D-Glucuronic acid <-> D-Fructuronate  (cytosol)
   Genes: byl:A4V09_11495 or bfi:CIY_24160 or bis:DXK01_018020

7. D-Mannonate:NAD+ 5-oxidoreductase, EC 1.1.1.57
   D-Mannonate + NAD <-> D-Fructuronate + NADH + H+  (cytosol)
   Genes: bpro:PMF13cell1_01733

8. Glucuronate reductase, EC 1.1.1.19
   Gulonate + NADP <-> Glucuronate + NADPH + H+  (cytosol)
   Genes: bpro:PMF13cell1_01708

9. D-mannonate hydro-lyase, EC 4.2.1.8
   D-Mannonate -> 2-keto-3-deoxygluconate + H2O  (cytosol)
   Genes: erm:EYR00_14435 or byl:A4V09_16440 or puf:UFO1_3559 or smon:AWR27_07540

10. 2-Dehydro-3-deoxy-D-gluconate:NAD+ 5-oxidoreductase, EC 1.1.1.125, 1.1.1.127
   NAD + 2-keto-3-deoxygluconate <-> 2,5-Diketo-3-deoxy-D-gluconate + NADH + H+  (cytosol)
   Genes: ssif:AL483_12155 or cate:C2869_03890 or lalw:BTM29_04175

11. 5-Dehydro-4-deoxy-D-glucuronate ketol-isomerase, EC 5.3.1.17
   5-Dehydro-4-deoxy-D-glucuronate <-> 2,5-Diketo-3-deoxy-D-gluconate  (cytosol)
   Genes: byl:A4V09_22915

12. Atp:L-Xylulose 1-Phosphotransferase, EC 2.7.1.5
   L-Lyxulose + ATP <-> L-Xylulose 1-phosphate + ADP + H+  (cytosol)
   Genes: acel:acsn021_21650 or cbol:CGC65_09375

13. L-Xylulose 1-Phosphate Glycolaldehyde-Lyase (Glycerone-Phosphate-Forming), EC 4.1.2.19
   L-Xylulose 1-phosphate <-> Glycerone-phosphate + Glycolaldehyde  (cytosol)
   Genes: blab:EYS05_16070

14. 2-Dehydro-3-Deoxy-D-Pentonate Glycolaldehyde-Lyase (Pyruvate-Forming), EC 4.1.2.28
   2-Dehydro-3-deoxy-D-xylonate <-> Pyruvate + Glycolaldehyde  (cytosol)
   Genes: cce:Ccel_1265

15. D-Altronate:NAD+ 3-oxidoreductase, EC 1.1.1.58
   D-Altronate + NAD <-> D-Tagaturonate + NADH + H+  (cytosol)
   Genes: blau:DQQ01_05795

16. D-Galacturonate aldose-ketose-isomerase, EC 5.3.1.12
   galacturonate <-> D-Tagaturonate  (cytosol)
   Genes: byl:A4V09_11495 or bfi:CIY_24160 or bis:DXK01_018020

17. L-Arabinose aldose-ketose-isomerase, EC 5.3.1.4
   alpha-L-Arabinose <-> L-Ribulose  (cytosol)
   Genes: anr:Ana3638_10875 or buf:D8682_16710 or rob:CK5_33060

18. ATP:L-ribulose 5-phosphotransferase, EC 2.7.1.16
   ATP + L-Ribulose <-> L-ribulose-5-phosphate + ADP + H+  (cytosol)
   Genes: lpl:lp_3556

19. Ribulose Phosphate 3 Epimerase, EC 5.-.-.-, 5.1.3.1, 5.1.3.22
   L-ribulose-5-phosphate <-> L-Xylulose 5-phosphate  (cytosol)
   Genes: anr:Ana3638_06840 or tsh:Tsac_0159 or rix:RO1_13660 or csr:Cspa_c34490 or ssa:SSA_2089 or cob:COB47_2108

20. 4-(4-Deoxy-Alpha-D-Galact-4-Enuronosyl)-D-Galacturonate Lyase, EC 4.2.2.6
   4-(4-Deoxy-alpha-D-gluc-4-enuronosyl)-D-galacturonate -> 2 5-Dehydro-4-deoxy-D-glucuronate  (cytosol)
   Genes: sgoe:A8O29_010730

21. ATP:D-ribulose 5-phosphotransferase, EC 2.7.1.16
   alpha-D-Ribulose + ATP <-> ADP + H+ + D-Ribulose5-phosphate  (cytosol)
   Genes: lpl:lp_3556

22. D-xylose:NADP+ 1-oxidoreductase, EC 1.1.1.179
   beta-D-Xylose + NADP <-> D-Xylonolactone + NADPH + H+  (cytosol)
   Genes: pkb:B4V02_20495

23. D-Altronate Hydro-Lyase (2-Dehydro-3-Deoxy-D-Gluconate-Forming), EC 4.2.1.7
   D-Altronate -> H2O + 2-keto-3-deoxygluconate  (cytosol)
   Genes: bpro:PMF13cell1_03022

Genes: blau:DQQ01_12985, bpro:PMF13cell1_02739, elm:ELI_3028, blau:DQQ01_10875, anr:Ana3638_06840, tsh:Tsac_0159, rix:RO1_13660, csr:Cspa_c34490, ssa:SSA_2089, cob:COB47_2108, vbc:C5Q97_07355, str:Sterm_3405, bacq:DOE78_14090, rgn:RGna_15050, ypa:YPA_1997, bpro:PMF13cell1_02942, blau:DQQ01_06810, brm:Bmur_2041, bpro:PMF13cell1_03299, pmw:B2K_10575, cob:COB47_0195, byl:A4V09_22915, bpro:PMF13cell1_01708, erm:EYR00_14435, byl:A4V09_16440, puf:UFO1_3559, smon:AWR27_07540, bpro:PMF13cell1_01733, acel:acsn021_21650, cbol:CGC65_09375, blau:DQQ01_05795, byl:A4V09_11495, bfi:CIY_24160, bis:DXK01_018020, anr:Ana3638_10875, buf:D8682_16710, rob:CK5_33060, bpb:bpr_I2814, ssif:AL483_12155, cate:C2869_03890, lalw:BTM29_04175, sgoe:A8O29_010730, lpl:lp_3556, blab:EYS05_16070, pkb:B4V02_20495, cce:Ccel_1265, bpro:PMF13cell1_03022